Cardiolipin Biosynthesis CL(a-13:0/i-16:0/a-25:0/18:2(9Z,11Z)) (SMP0046634, PW047540)

Organism: Homo sapiens
Category: Disease

Steps:
1. NADH + Dihydroxyacetone phosphate + Hydrogen Ion => NAD + Glycerol 3-phosphate; catalysed by Glycerol-3-phosphate dehydrogenase [NAD(+)], cytoplasmic (GPD1)
2. Anteisotridecanoyl-CoA + Glycerol 3-phosphate => Coenzyme A + LPA(a-13:0/0:0); catalysed by Glycerol-3-phosphate acyltransferase 1, mitochondrial (GPAM)
3. Isohexadecanoyl-CoA + LPA(a-13:0/0:0) => Coenzyme A + PA(a-13:0/i-16:0); catalysed by 1-acyl-sn-glycerol-3-phosphate acyltransferase epsilon (AGPAT5)
4. Cytidine triphosphate + PA(a-13:0/i-16:0) => CDP-DG(a-13:0/i-16:0) + Pyrophosphate; catalysed by Phosphatidate cytidylyltransferase 2 (CDS2); EC 2.7.7.41
5. CDP-DG(a-13:0/i-16:0) + Glycerol 3-phosphate => Cytidine monophosphate + PGP(a-13:0/i-16:0); catalysed by CDP-diacylglycerol--glycerol-3-phosphate 3-phosphatidyltransferase, mitochondrial (PGS1); EC 2.7.8.5
6. Water + PGP(a-13:0/i-16:0) => Phosphate + PG(a-13:0/i-16:0); catalysed by Phosphatidylglycerophosphatase and protein-tyrosine phosphatase 1 (PTPMT1)
7. CDP-DG(a-25:0/18:2(9Z,11Z)) + PG(a-13:0/i-16:0) => Cytidine monophosphate + CL(a-13:0/i-16:0/a-25:0/18:2(9Z,11Z)); catalysed by Cardiolipin synthase (CRLS1)

Linked pathways:
Glycolysis via Dihydroxyacetone phosphate

Proteins:
Phosphatidate cytidylyltransferase 2 (CDS2, O95674); Cardiolipin synthase (CRLS1, Q9UJA2); CDP-diacylglycerol--glycerol-3-phosphate 3-phosphatidyltransferase, mitochondrial (PGS1, Q32NB8); Glycerol-3-phosphate acyltransferase 1, mitochondrial (GPAM, Q9HCL2); Glycerol-3-phosphate dehydrogenase [NAD(+)], cytoplasmic (GPD1, P21695); Phosphatidylglycerophosphatase and protein-tyrosine phosphatase 1 (PTPMT1, Q8WUK0); 1-acyl-sn-glycerol-3-phosphate acyltransferase epsilon (AGPAT5, Q9NUQ2)

Metabolites:
Anteisotridecanoyl-CoA; CDP-DG(a-13:0/i-16:0); CDP-DG(a-25:0/18:2(9Z,11Z)); CL(a-13:0/i-16:0/a-25:0/18:2(9Z,11Z)); Coenzyme A; Cytidine monophosphate; Cytidine triphosphate; Dihydroxyacetone phosphate; Glycerol 3-phosphate; Hydrogen Ion; Isohexadecanoyl-CoA; LPA(a-13:0/0:0); NAD; NADH; PA(a-13:0/i-16:0); PG(a-13:0/i-16:0); PGP(a-13:0/i-16:0); Phosphate; Pyrophosphate; Water

Summary:
Cardiolipin (CL) is an important component of the inner mitochondrial membrane where it constitutes about 20% of the total lipid composition. It is essential for the optimal function of numerous enzymes that are involved in mitochondrial energy metabolism. (Wikipedia) Cardiolipin biosynthesis occurs mainly in the mitochondria, but there also exists an alternative synthesis route for CDP-diacylglycerol that takes place in the endoplasmic reticulum. This second route may supplement this pathway. All membrane-localized enzymes are coloured dark green in the image. First, dihydroxyacetone phosphate (or glycerone phosphate) from glycolysis is used by the cytosolic enzyme glycerol-3-phosphate dehydrogenase [NAD(+)] to synthesize sn-glycerol 3-phosphate. Second, the mitochondrial outer membrane enzyme glycerol-3-phosphate acyltransferase esterifies an acyl-group to the sn-1 position of sn-glycerol 3-phosphate to form 1-acyl-sn-glycerol 3-phosphate (lysophosphatidic acid or LPA). Third, the enzyme 1-acyl-sn-glycerol-3-phosphate acyltransferase converts LPA into phosphatidic acid (PA or 1,2-diacyl-sn-glycerol 3-phosphate) by esterifying an acyl-group to the sn-2 position of the glycerol backbone. PA is then transferred to the inner mitochondrial membrane to continue cardiolipin synthesis. Fourth, magnesium-dependent phosphatidate cytidylyltransferase catalyzes the conversion of PA into CDP-diacylglycerol. Fifth, CDP-diacylglycerol--glycerol-3-phosphate 3-phosphatidyltransferase synthesizes phosphatidylglycerophosphate (PGP). Sixth, phosphatidylglycerophosphatase and protein-tyrosine phosphatase dephosphorylates PGP to form phosphatidylglycerol (PG). Last, cardiolipin synthase catalyzes the synthesis of cardiolipin by transferring a phosphatidyl group from a second CDP-diacylglycerol to PG. It requires a divalent metal cation cofactor. Newly synthesized cardiolipins undergo remodeling, a process carried out by the enzyme tafazzin. A mutated tafazzin gene disrupts this post-synthetic remodeling and causes Barth syndrome (BTHS), an X-linked human disease (PMID: 16973164). BTHS patients seem to lack acyl specificity and consequently, many potential cardiolipin species can exist (PMID: 16226238).

References:
PMID 16678169, PMID 21173190, PMID 22409430, PMID 18238778, PMID 16460752, PMID 24549054, PMID 7772607, PMID 14702039, PMID 17974005